A KEGG organism pathway
Organism: Escherichia coli K-12 W3110 (Prokaryotes > Bacteria > Enterobacteria > Escherichia)
Derived from the reference map by orthology, which does not show that the pathway is active here.

Genes:
* flgN (JW1057): export chaperone for FlgK and FlgL [K02399]
* flgM (JW1058): anti-sigma factor for FliA (sigma 28) [K02398]
* flgA (JW1059): assembly protein for flagellar basal-body periplasmic P ring [K02386]
* flgB (JW1060): flagellar component of cell-proximal portion of basal-body rod [K02387]
* flgC (JW1061): flagellar component of cell-proximal portion of basal-body rod [K02388]
* flgD (JW1062): flagellar hook assembly protein [K02389]
* flgE (JW1063): flagellar hook protein [K02390]
* flgF (JW1064): flagellar component of cell-proximal portion of basal-body rod [K02391]
* flgG (JW1065): flagellar component of cell-distal portion of basal-body rod [K02392]
* flgI (JW1067): predicted flagellar basal body protein [K02394]
* flgJ (JW1068): muramidase [K02395]
* flgK (JW1069): flagellar hook-filament junction protein 1 [K02396]
* flgL (JW1070): flagellar hook-filament junction protein [K02397]
* flhE (JW1867): flagellar protein [K03516]
* flhA (JW1868): predicted flagellar export pore protein [K02400]
* flhB (JW1869): predicted flagellar export pore protein [K02401]
* motB (JW1878): protein that enables flagellar motor rotation [K02557]
* motA (JW1879): proton conductor component of flagella motor [K02556]
* flhC (JW1880): DNA-binding transcriptional regulator with FlhD [K02402]
* flhD (JW1881): DNA-binding transcriptional dual regulator with FlhC [K02403]
* fliY (JW1905): cystine transporter subunit [K02424]
* fliZ (JW1906): predicted regulator of FliA activity [K02425]
* fliA (JW1907): RNA polymerase, sigma 28 (sigma F) factor [K02405]
* fliC (JW1908): flagellar filament structural protein [K02406]
* fliD (JW1909): flagellar filament capping protein [K02407]
* fliS (JW1910): flagellar protein potentiates polymerization [K02422]
* fliT (JW1911): predicted chaperone [K02423]
* fliE (JW1921): flagellar basal-body component [K02408]
* fliF (JW1922): flagellar basal-body MS-ring and collar protein [K02409]
* fliG (JW1923): flagellar motor switching and energizing component [K02410]
* fliH (JW1924): flagellar biosynthesis protein [K02411]
* fliI (JW1925): flagellum-specific ATP synthase [K02412; EC 7.4.2.8]
* fliJ (JW1926): flagellar protein [K02413]
* fliK (JW1927): flagellar hook-length control protein [K02414]
* fliL (JW1928): flagellar biosynthesis protein [K02415]
* fliM (JW1929): flagellar motor switching and energizing component [K02416]
* fliN (JW1930): flagellar motor switching and energizing component [K02417]
* fliP (JW1932): flagellar biosynthesis protein [K02419]
* fliQ (JW1933): flagellar biosynthesis protein [K02420]
* fliR (JW1934): flagellar export pore protein [K02421]
* rpoD (JW3039): RNA polymerase, sigma 70 (sigma D) factor [K03086]
* rpoN (JW3169): RNA polymerase, sigma 54 (sigma N) factor [K03092]
* flgH (JW5153): flagellar protein of basal-body outer-membrane L ring [K02393]
* fliO (JW5316): flagellar biosynthesis protein [K02418]

This pathway is Flagellar assembly - Escherichia coli K-12 W3110.
KEGG pathway ecj02040
Class: Cellular Processes > Cell motility

Related pathways:
* Bacterial chemotaxis; Bacterial secretion system
